blankName (SysBioChalmers/Yarrowia_Multifactor): Pentose phosphate pathway
Organism: Yarrowia lipolytica CLIB122
18 reactions and 11 genes.

- ATP + 2-deoxy-D-ribose + 0.192516 prot_Q6CEK6 → H+_p+1 + ADP + 2-deoxy-D-ribose 5-phosphate in the cytoplasm. deoxyribokinase, encoded by YALI0B14927g.
- D-glucose 6-phosphate + NADP(+) + 0.190435 prot_Q6C4Y7 → H+_p+1 + 6-O-phosphono-D-glucono-1,5-lactone + NADPH in the cytoplasm. glucose 6-phosphate dehydrogenase, encoded by YALI0E22649g.
- 6-O-phosphono-D-glucono-1,5-lactone + H2O + 0.527386 prot_Q6CBG4 → H+_p+1 + 6-phospho-D-gluconate in the cytoplasm. 6-phosphogluconolactonase, encoded by YALI0C19085g.
- 6-phospho-D-gluconate + NADP(+) + 0.203908 prot_Q6CEH4 → NADPH + carbon dioxide + D-ribulose 5-phosphate in the cytoplasm. phosphogluconate dehydrogenase, encoded by YALI0B15598g.
- D-ribulose 5-phosphate + 0.000182379 prot_Q6CFH4 → ribose-5-phosphate in the cytoplasm. ribose-5-phosphate isomerase, encoded by YALI0B06941g.
- ribose-5-phosphate + D-xylulose 5-phosphate + 0.373467 prot_Q6C6T4 → glyceraldehyde 3-phosphate + sedoheptulose 7-phosphate in the cytoplasm. transketolase 1, encoded by YALI0E06479g.
- glyceraldehyde 3-phosphate + sedoheptulose 7-phosphate + 0.763226 prot_Q6C1K2 → D-erythrose 4-phosphate + D-fructose 6-phosphate in the cytoplasm. transaldolase, encoded by YALI0F15587g.
- D-erythrose 4-phosphate + D-fructose 6-phosphate + 0.433273 prot_Q6C1K2 → glyceraldehyde 3-phosphate + sedoheptulose 7-phosphate in the cytoplasm. transaldolase (reversible), encoded by YALI0F15587g.
- glyceraldehyde 3-phosphate + sedoheptulose 7-phosphate + 0.870483 prot_Q6C6T4 → ribose-5-phosphate + D-xylulose 5-phosphate in the cytoplasm. transketolase 1 (reversible), encoded by YALI0E06479g.
- ribose-5-phosphate + 0.463293 prot_Q6CFH4 → D-ribulose 5-phosphate in the cytoplasm. ribose-5-phosphate isomerase (reversible), encoded by YALI0B06941g.
- D-ribulose 5-phosphate + 0.00581261 prot_Q6CC71 → D-xylulose 5-phosphate in the cytoplasm. ribulose 5-phosphate 3-epimerase, encoded by YALI0C11880g.
- D-erythrose 4-phosphate + D-xylulose 5-phosphate + 1.44809 prot_Q6C6T4 → D-fructose 6-phosphate + glyceraldehyde 3-phosphate in the cytoplasm. transketolase 2, encoded by YALI0E06479g.
- D-fructose 6-phosphate + glyceraldehyde 3-phosphate + 0.870483 prot_Q6C6T4 → D-erythrose 4-phosphate + D-xylulose 5-phosphate in the cytoplasm. transketolase 2 (reversible), encoded by YALI0E06479g.
- D-xylulose 5-phosphate + 0.00581261 prot_Q6CC71 → D-ribulose 5-phosphate in the cytoplasm. ribulose 5-phosphate 3-epimerase (reversible), encoded by YALI0C11880g.
- ATP + sedoheptulose 7-phosphate + 0.0807291 prot_P59680 → H+_p+1 + ADP + sedoheptulose 1,7-bisphosphate in the cytoplasm. phosphofructokinase (s7p), encoded by YALI0D16357g.
- 6-O-phosphono-D-glucono-1,5-lactone + H2O + 0.467351 prot_Q6C682 → H+_p+1 + 6-phospho-D-gluconate in the cytoplasm. 6-phosphogluconolactonase, encoded by YALI0E11671g.
- ATP + D-ribose + 0.0382864 prot_Q6CEK6 → H+_p+1 + ADP + ribose-5-phosphate in the cytoplasm. ribokinase, encoded by YALI0B14927g.
- ATP + D-gluconate + 0.141738 prot_Q6CAJ1 → H+_p+1 + ADP + 6-phospho-D-gluconate in the cytoplasm. ATP:D-Gluconate 6-phosphotransferase, encoded by YALI0D02321g.